AGORA2 Sarcina nov ERR1022372: Histidine metabolism
Organism: Sarcina nov ERR1022372
5 reactions and 6 genes.

- L-histidine -> Ammonium + Urocanate in the cytosol. Histidase (EC 4.3.1.3), encoded by ERR1022372.contigs.RAST.CDS.1877.
- H2O + Urocanate -> 4-Imidazolone-5-propanoate in the cytosol. Urocanase (EC 4.2.1.49), encoded by ERR1022372.contigs.RAST.CDS.1873.
- 4-Imidazolone-5-propanoate + H2O -> N-Formimidoyl-L-glutamate + H+ in the cytosol. Imidazolonepropionase (EC 3.5.2.7), encoded by ERR1022372.contigs.RAST.CDS.1875 or ERR1022372.contigs.RAST.CDS.2011.
- H2O + L-Histidinol phosphate -> L-Histidinol + phosphate in the cytosol. histidinol-phosphatase (EC 3.1.3.15), encoded by ERR1022372.contigs.RAST.CDS.125.
- H2O + imidazole-4-acetaldehyde + NAD+ -> 2 H+ + imidazol-4-ylacetate + NADH in the cytosol. Imidazole Acetaldeyde Dehydrogenase (EC 1.2.1.3), encoded by ERR1022372.contigs.RAST.CDS.693.

Genes: ERR1022372.contigs.RAST.CDS.1877, ERR1022372.contigs.RAST.CDS.125, ERR1022372.contigs.RAST.CDS.693, ERR1022372.contigs.RAST.CDS.1875, ERR1022372.contigs.RAST.CDS.2011, ERR1022372.contigs.RAST.CDS.1873